A KEGG organism pathway
Organism: Geobacter sp. FeAm09 (Prokaryotes > Bacteria > Thermodesulfobacteriota > Geobacter)
The steps and any description are KEGG's general ones. This genome's genes are matched to them by orthology.

[Reaction sequence 1]
1) L-Glutamate => L-Glutamyl 5-phosphate. ATP + L-Glutamate <=> ADP + L-Glutamyl 5-phosphate (R00239, EC 2.7.2.11). Catalysed by glutamate 5-kinase: proB (FO488_03820).
2) L-Glutamyl 5-phosphate => L-Glutamate 5-semialdehyde. L-Glutamate 5-semialdehyde + Orthophosphate + NADP+ <=> L-Glutamyl 5-phosphate + NADPH + H+ (R03313, EC 1.2.1.41). Catalysed by glutamate-5-semialdehyde dehydrogenase: FO488_17090.
3) L-Glutamate 5-semialdehyde <=> (S)-1-Pyrroline-5-carboxylate. L-Glutamate 5-semialdehyde <=> (S)-1-Pyrroline-5-carboxylate + H2O (R03314). Non-enzymatic.
4) (S)-1-Pyrroline-5-carboxylate <=> L-Proline. L-Proline + NADP+ <=> (S)-1-Pyrroline-5-carboxylate + NADPH + H+ (R01251, EC 1.5.1.2). Catalysed by pyrroline-5-carboxylate reductase: proC (FO488_14480).

[Reaction sequence 2]
1) L-Proline => (S)-1-Pyrroline-5-carboxylate. L-Proline + Quinone <=> (S)-1-Pyrroline-5-carboxylate + Hydroquinone (R01253, EC 1.5.5.2). Catalysed by RHH-type transcriptional regulator, proline utilization regulon repressor / proline dehydrogenase / delta 1-pyrroline-5-carboxylate dehydrogenase: pruA (FO488_17000).
2) (S)-1-Pyrroline-5-carboxylate <=> L-Glutamate 5-semialdehyde. L-Glutamate 5-semialdehyde <=> (S)-1-Pyrroline-5-carboxylate + H2O (R03314). Non-enzymatic.
3) L-Glutamate 5-semialdehyde => L-Glutamate. L-Glutamate 5-semialdehyde + NADP+ + H2O <=> L-Glutamate + NADPH + H+ (R13148, EC 1.2.1.88). Catalysed by RHH-type transcriptional regulator, proline utilization regulon repressor / proline dehydrogenase / delta 1-pyrroline-5-carboxylate dehydrogenase: pruA.

[Further reactions]
  L-Arginine => Agmatine. L-Arginine <=> Agmatine + CO2 (R00566, EC 4.1.1.19). Catalysed by arginine decarboxylase: speA (FO488_14075).
  (S)-1-Pyrroline-5-carboxylate <=> L-Proline. L-Proline + NAD+ <=> (S)-1-Pyrroline-5-carboxylate + NADH + H+ (R01248, EC 1.5.1.2). Catalysed by pyrroline-5-carboxylate reductase: proC.
  L-Arginine => L-Ornithine. L-Arginine + H2O <=> L-Ornithine + Urea (R00551, EC 3.5.3.1). Catalysed by arginase: rocF (FO488_18900).
  Agmatine => N-Carbamoylputrescine. Agmatine + H2O <=> N-Carbamoylputrescine + Ammonia (R01416, EC 3.5.3.12). Catalysed by agmatine deiminase: FO488_07585.
  N-Carbamoylputrescine => Putrescine. N-Carbamoylputrescine + H2O <=> Putrescine + CO2 + Ammonia (R01152, EC 3.5.1.53). Catalysed by N-carbamoylputrescine amidase: FO488_07590.
  Agmatine => N1-[(S)-3-amino-3-carboxypropyl]agmatine. N1-[(S)-3-amino-3-carboxypropyl]agmatine + NADP+ + H2O <=> Agmatine + L-Aspartate 4-semialdehyde + NADPH + H+ (R13291, EC 1.5.1.55). Catalysed by carboxyaminopropylagmatine dehydrogenase: FO488_14080.
  N1-[(S)-3-amino-3-carboxypropyl]agmatine => N1-(3-Aminopropyl)agmatine. N1-[(S)-3-amino-3-carboxypropyl]agmatine <=> N1-(3-Aminopropyl)agmatine + CO2 (R13284, EC 4.1.1.127). Catalysed by carboxyaminopropylagmatine decarboxylase: nspC (FO488_14085).
  Creatinine <=> Creatine. Creatinine + H2O <=> Creatine (R01884, EC 3.5.2.10). Catalysed by creatinine amidohydrolase: FO488_10055.
  L-Glutamate 5-semialdehyde => L-Glutamate. L-Glutamate 5-semialdehyde + NAD+ + H2O <=> L-Glutamate + NADH + H+ (R00245, EC 1.2.1.88). Catalysed by RHH-type transcriptional regulator, proline utilization regulon repressor / proline dehydrogenase / delta 1-pyrroline-5-carboxylate dehydrogenase: pruA.
  (S)-1-Pyrroline-5-carboxylate => L-Glutamate. (S)-1-Pyrroline-5-carboxylate + NAD+ + 2 H2O <=> L-Glutamate + NADH + H+ (R00707, EC 1.2.1.88). Catalysed by RHH-type transcriptional regulator, proline utilization regulon repressor / proline dehydrogenase / delta 1-pyrroline-5-carboxylate dehydrogenase: pruA.
  L-1-Pyrroline-3-hydroxy-5-carboxylate => Hydroxyproline. Hydroxyproline + NAD+ <=> L-1-Pyrroline-3-hydroxy-5-carboxylate + NADH + H+ (R03291, EC 1.5.1.2). Catalysed by pyrroline-5-carboxylate reductase: proC.
  L-1-Pyrroline-3-hydroxy-5-carboxylate => Hydroxyproline. Hydroxyproline + NADP+ <=> L-1-Pyrroline-3-hydroxy-5-carboxylate + NADPH + H+ (R03293, EC 1.5.1.2). Catalysed by pyrroline-5-carboxylate reductase: proC.
  L-4-Hydroxyglutamate semialdehyde => L-erythro-4-Hydroxyglutamate. L-erythro-4-Hydroxyglutamate + NADH + H+ <=> L-4-Hydroxyglutamate semialdehyde + NAD+ + H2O (R05051, EC 1.2.1.88). Catalysed by RHH-type transcriptional regulator, proline utilization regulon repressor / proline dehydrogenase / delta 1-pyrroline-5-carboxylate dehydrogenase: pruA.
  L-erythro-4-Hydroxyglutamate => (4R)-4-Hydroxy-2-oxoglutarate. L-erythro-4-Hydroxyglutamate + 2-Oxoglutarate <=> (4R)-4-Hydroxy-2-oxoglutarate + L-Glutamate (R05052, EC 2.6.1.1). Catalysed by aspartate aminotransferase: FO488_07595.
  L-1-Pyrroline-3-hydroxy-5-carboxylate => L-erythro-4-Hydroxyglutamate. L-1-Pyrroline-3-hydroxy-5-carboxylate + NAD+ + 2 H2O <=> L-erythro-4-Hydroxyglutamate + NADH + H+ (R04444, EC 1.2.1.88). Catalysed by RHH-type transcriptional regulator, proline utilization regulon repressor / proline dehydrogenase / delta 1-pyrroline-5-carboxylate dehydrogenase: pruA.
  L-1-Pyrroline-3-hydroxy-5-carboxylate => L-erythro-4-Hydroxyglutamate. L-1-Pyrroline-3-hydroxy-5-carboxylate + NADP+ + 2 H2O <=> L-erythro-4-Hydroxyglutamate + NADPH + H+ (R04445, EC 1.2.1.88). Catalysed by RHH-type transcriptional regulator, proline utilization regulon repressor / proline dehydrogenase / delta 1-pyrroline-5-carboxylate dehydrogenase: pruA.

[Other genes on the map]
  FO488_18895: hypothetical protein [K28013; EC 4.3.1.12]

This pathway is Arginine and proline metabolism - Geobacter sp. FeAm09.
KEGG pathway gef00330
Class: Metabolism > Amino acid metabolism

[Modules complete in this genome]
  Proline biosynthesis, glutamate => proline (M00015)
  Proline degradation, proline => glutamate (M00970)
